L.1528 (cdanielmachado/yeast_36_strains): Exchange and demand reactions
Organism: Saccharomyces cerevisiae S288C
164 reactions.

Boundary reactions, extracellular space, leaves the system: 1 3 beta D Glucan; 2 Hydroxybutyrate; 2 methylbutyl acetate; 2 methylbutyraldehyde; 2 methyl 1 butanol; 2 methylpropanal; 2 phenylethanol; 3-Carboxy-3-hydroxy-4-methylpentanoate; 3 Methylbutanal; (S)-3-Methyl-2-oxopentanoate; 4-Aminobutanoate; 5-Amino-4-oxopentanoate; 8-Amino-7-oxononanoate; N N bisformyl dityrosine; L Arabinitol; Acetate; Acetaldehyde; Acetic ester; Adenine; Adenosine; 2-Oxoglutarate; L-Alanine; Allantoin; Allantoate; S-Adenosyl-L-methionine; D Arabinose; L-Arabinose; L-Arginine; L-Asparagine; L-Aspartate; R R 2 3 Butanediol; Choline; Citrate; CO2; L-Carnitine; Cytosine; L-Cysteine; Cytidine; Deoxyadenosine; 7,8-Diaminononanoate; Decanoate (n-C10:0); Deoxycytidine; Dodecanoate (n-C12:0); Deoxyguanosine; Deoxyinosine; DTTP; Deoxyuridine; Episterol; Episterol ester yeast specific; Ergosterol; Ergosterol ester yeast specific; Ethanolamine; Ethanol; Fecosterol; Fecosterol ester yeast specific; FMN; Formate; D-Fructose; Fumarate; Sn-Glycero-3-phosphocholine; Sn-Glycero-3-phospho-1-inositol; D-Galactose; D-Galacturonate; D-Glucosamine 6-phosphate; Glycolaldehyde; L-Glutamine; L-Glutamate; Glyoxylate; Glycine; Glycerol; Guanosine; Oxidized glutathione; Reduced glutathione; Guanine; Hexadecanoate (n-C16:0); Hexadecenoate (n-C16:1); Hexacosanoate n C260; L-Histidine; Hypoxanthine; Isoamyl acetate; Isoamyl alcohol; Isobutyl acetate; Isobutyl alcohol; Indole 3 acetaldehyde; L-Isoleucine; Indole 3 ethanol; Inosine; D-Lactate; L-Lactate; Lanosterol; Lanosterol ester yeast specific; L-Leucine; L-Lysine; L-Malate; Maltose; D-Mannose; Melibiose; L-Methionine; S-Methyl-L-methionine; Nicotinamide adenine dinucleotide phosphate; NMN; Oxaloacetate; Octadecanoate (n-C18:0); Octadecenoate (n-C18:1); Octadecadienoate n C182; Ornithine; Phenylacetaldehyde; Adenosine 3',5'-bisphosphate; Phosphatidylcholine yeast specific; Pectin; Peptide; L-Phenylalanine; Phenethyl acetate; L-Proline; Phosphatidyl 1D myo inositol yeast specific; Putrescine; Pyruvate; D-Ribose; Riboflavin; D-Sorbitol; L Sorbitol; L-Serine; Sulfite; Spermidine; Spermine; L Sorbose; Succinate; Sucrose; Taurine; Thiamin monophosphate; Thiamine diphosphate; L-Threonine; Thymine; Thymidine; Trehalose; L-Tryptophan; Tetradecanoate (n-C14:0); L-Tyrosine; Uracil; Urea; Uridine; L-Valine; Xanthine; Xanthosine; D-Xylose; Xylitol; Zymosterol; Zymosterol ester yeast specific.

Boundary reactions, extracellular space, both ways: 4-Aminobenzoate; Biotin; Fe2+; D-Glucose; H2O; H+; Myo-Inositol; Potassium; Sodium; Nicotinate; Ammonium; O2; Phosphate; (R)-Pantothenate; Sulfate; Thiamin.